657318.4 (emmamglass/PATHGENN): Selenocompound metabolism
Organism: Agathobacter rectalis DSM 17629
8 reactions and 22 genes.
The model file names no subsystems; reactions are grouped by the subsystem or pathway that their identifiers have in BiGG, VMH, KEGG or MetaCyc, so a group may be only a fragment of its pathway.
Identifiers like txy:Thexy_0250 are KEGG genes, often of other species, which seem to stand in for this genome's matching genes.

1. Hydrogen selenide:NADP+ oxidoreductase (rxn32752_c), EC 1.8.1.-, 1.8.1.9
   Selenite + 3 NADPH + 4 H+ ⇌ Selenide + 3 H2O + 3 NADP  (cytosol)
   Genes: txy:Thexy_0250 or ert:EUR_19500 or goq:ACH46_10195 or git:C6V83_10585 or ert:EUR_21130

2. Selenide,Water Dikinase (rxn27531_c), EC 2.7.9.3
   H2O + ATP + Selenide ⇌ Selenophosphate + Phosphate + AMP + H+  (cytosol)
   Genes: ert:EUR_06010

3. methaneselenol:NADP+ oxidoreductase (rxn16213_c), EC 1.8.1.9
   Methylselenic acid + 2 NADPH + 3 H+ ⇌ Methaneselenol + 2 H2O + 2 NADP  (cytosol)
   Genes: txy:Thexy_0250 or ert:EUR_19500 or goq:ACH46_10195 or git:C6V83_10585 or ert:EUR_21130

4. Selenomethionine methanethiol-lyase (deaminating) (rxn03263_c), EC 4.4.1.1, 4.4.1.11
   Selenomethionine + H2O ⇌ Methaneselenol + NH3 + 2-Oxobutyrate  (cytosol)
   Genes: mhd:Marky_1674

5. Selenocystathionine L-homocysteine-lyase (deaminating) (rxn03379_c), EC 4.4.1.8
   Selenocystathionine + H2O ⇌ Selenohomocysteine + NH3 + Pyruvate  (cytosol)
   Genes: ert:EUR_27950

6. 5-methyltetrahydropteroyltri-L-glutamate:L-selenohomocysteine Se-methyltransferase (rxn16206_c), EC 2.1.1.13, 2.1.1.14
   5-Methyltetrahydropteroyltri-L-glutamate + Selenohomocysteine ⇌ Tetrahydropteroyltri-L-glutamate + Selenomethionine  (cytosol)
   Genes: daa:AKL17_2636 or ert:EUR_10190 or ert:EUR_17110

7. ATP:selenate adenylyltransferase (rxn23129_c), EC 2.7.7.4
   Selenate + ATP ⇌ PPi + Adenylylselenate  (cytosol)
   Genes: brk:CWS35_01960 or bcee:V568_102001 or tfu:Tfu_0420 or ert:EUR_26620 or maqu:Maq22A_c18930 or tmo:TMO_0687 or rpe:RPE_1761 or ctyk:CTK_C12920 or cad:Curi_c25190 or ere:EUBREC_2469

8. L-seryl-tRNA(Sec) kinase (rxn11751_c), EC 2.7.1.164
   L-Seryl-tRNA(Sec) + ATP ⇌ O-Phosphoseryl-tRNA(Sec) + ADP + H+  (cytosol)
   Genes: mmd:GYY_08290

Genes: txy:Thexy_0250, ert:EUR_19500, goq:ACH46_10195, git:C6V83_10585, ert:EUR_21130, ert:EUR_27950, brk:CWS35_01960, bcee:V568_102001, tfu:Tfu_0420, ert:EUR_26620, maqu:Maq22A_c18930, tmo:TMO_0687, rpe:RPE_1761, ctyk:CTK_C12920, cad:Curi_c25190, ere:EUBREC_2469, daa:AKL17_2636, ert:EUR_10190, ert:EUR_17110, mhd:Marky_1674, mmd:GYY_08290, ert:EUR_06010